# Biosynthesis of secondary metabolites - Streptomyces spectabilis (part 3 of 4)
KEGG pathway sspb01110
Organism: Streptomyces spectabilis (Prokaryotes > Bacteria > Actinomycetota > Streptomyces)
Projected from a reference pathway through KEGG orthologs, so not all of it need apply to this organism.

## Further reactions
  Acetaldehyde <=> Acetate. Acetaldehyde + NAD+ + H2O <=> Acetate + NADH + H+ (R00710, EC 1.2.1.3). Catalysed by aldehyde dehydrogenase (NAD+): CP982_09995, CP982_13620, CP982_23540, CP982_26390, CP982_38230.
  Acetate <=> Acetyl-CoA. ATP + Acetate + CoA <=> AMP + Diphosphate + Acetyl-CoA (R00235, EC 6.2.1.1). Catalysed by acetyl-CoA synthetase: acs (CP982_23265), CP982_32460.
  Propanoyl-CoA + Acetyl-CoA <=> 2-Methylacetoacetyl-CoA. Propanoyl-CoA + Acetyl-CoA <=> CoA + 2-Methylacetoacetyl-CoA (R00927, EC 2.3.1.16). Catalysed by acetyl-CoA acyltransferase: CP982_07120, CP982_13540, CP982_13665, CP982_31690, CP982_33790.
  cis-beta-D-Glucosyl-2-hydroxycinnamate <=> cis-2-Hydroxycinnamate. cis-beta-D-Glucosyl-2-hydroxycinnamate + H2O <=> cis-2-Hydroxycinnamate + D-Glucose (R04998, EC 3.2.1.21). Catalysed by beta-glucosidase: bglX (CP982_34890); beta-glucosidase: CP982_15320, CP982_16620.
  Acetaldehyde <=> Acetate. Acetaldehyde + NADP+ + H2O <=> Acetate + NADPH + H+ (R00711, EC 1.2.1.-). Catalysed by aldehyde dehydrogenase: CP982_37110.
  Malonyl-CoA <=> 3-Hydroxyhexadeca-4,6,8,10,12,14-hexaenoyl-[acp]. 8 Malonyl-CoA + 7 NADPH + 7 H+ + Acyl-carrier protein <=> 3-Hydroxyhexadeca-4,6,8,10,12,14-hexaenoyl-[acp] + 8 CoA + 8 CO2 + 6 H2O + 7 NADP+ (R11435). Catalysed by enediyne polyketide synthase: CP982_03205.
  3-Hydroxyhexadeca-4,6,8,10,12,14-hexaenoyl-[acp] <=> 1,3,5,7,9,11,13-Pentadecaheptaene. 3-Hydroxyhexadeca-4,6,8,10,12,14-hexaenoyl-[acp] <=> 1,3,5,7,9,11,13-Pentadecaheptaene + CO2 + Acyl-carrier protein (R11436). Catalysed by enediyne core biosynthesis thioesterase: CP982_03210.
  Malonyl-CoA <=> Dodecanoyl-[acyl-carrier protein]. Malonyl-CoA + Acetyl-CoA <=> Dodecanoyl-[acyl-carrier protein] (R11671). Catalysed by 3-oxoacyl-[acyl-carrier protein] reductase: CP982_03355, CP982_04675, CP982_05340, CP982_06960, CP982_08000, fabG (CP982_10725), CP982_10860, CP982_11165, CP982_22535, CP982_24340, CP982_30075, CP982_30480, CP982_32365, CP982_32715, fabG (CP982_41075); [acyl-carrier-protein] S-malonyltransferase: fabD, CP982_14000, CP982_14250, CP982_35020; dodecanoy-ACP synthase: CP982_34470; dodecanoy-ACP synthase: CP982_34475; acyl carrier protein: CP982_34465.
  7,9,12-Decaketide intermediate 3 <=> UWM6 (R09340). Catalysed by cyclase: CP982_19010.
  L-Aspartate <=> Oxaloacetate. L-Aspartate + 2-Oxoglutarate <=> Oxaloacetate + L-Glutamate (R00355, EC 2.6.1.1). Catalysed by aspartate aminotransferase: CP982_25115.
  Phosphoenolpyruvate + Glycerone <=> Pyruvate + Glycerone phosphate (R01012, EC 2.7.1.121). Catalysed by phosphoenolpyruvate---glycerone phosphotransferase subunit DhaK: dhaK (CP982_38345).
  Glycerone phosphate <=> sn-Glycerol 1-phosphate. sn-Glycerol 1-phosphate + NAD+ <=> Glycerone phosphate + NADH + H+ (R05679, EC 1.1.1.261). Catalysed by glycerol-1-phosphate dehydrogenase [NAD(P)+]: CP982_34150.
  Glycerone phosphate <=> sn-Glycerol 1-phosphate. sn-Glycerol 1-phosphate + NADP+ <=> Glycerone phosphate + NADPH + H+ (R05680, EC 1.1.1.261). Catalysed by glycerol-1-phosphate dehydrogenase [NAD(P)+]: CP982_34150.
  Pyruvate <=> Phosphoenolpyruvate. ATP + Pyruvate <=> ADP + Phosphoenolpyruvate (R00200, EC 2.7.1.40). Catalysed by pyruvate kinase: pyk (CP982_11810), pyk (CP982_28795).
  Pyruvate <=> Acetyl-CoA. Pyruvate + CoA + NAD+ <=> Acetyl-CoA + CO2 + NADH + H+ (R00209, EC 1.2.1.104). Catalysed by pyruvate dehydrogenase E1 component: aceE (CP982_12745), aceE (CP982_13945); dihydrolipoyl dehydrogenase: lpdA; pyruvate dehydrogenase E2 component (dihydrolipoyllysine-residue acetyltransferase): sucB (CP982_12735).
  Pyruvate <=> Acetyl-CoA. 2 Reduced ferredoxin + Acetyl-CoA + CO2 + 2 H+ <=> 2 Oxidized ferredoxin + Pyruvate + CoA (R01196, EC 1.2.7.11). Catalysed by 2-oxoglutarate/2-oxoacid ferredoxin oxidoreductase subunit alpha: CP982_24940; 2-oxoglutarate/2-oxoacid ferredoxin oxidoreductase subunit beta: CP982_24935.
  Oxaloacetate <=> Phosphoenolpyruvate. GTP + Oxaloacetate <=> GDP + Phosphoenolpyruvate + CO2 (R00431, EC 4.1.1.32). Catalysed by phosphoenolpyruvate carboxykinase (GTP): CP982_26660.
  Oxaloacetate <=> Phosphoenolpyruvate. ITP + Oxaloacetate <=> IDP + Phosphoenolpyruvate + CO2 (R00726, EC 4.1.1.32). Catalysed by phosphoenolpyruvate carboxykinase (GTP): CP982_26660.
  4-Coumarate <=> 4-Hydroxystyrene. 4-Coumarate <=> 4-Hydroxystyrene + CO2 (R02952, EC 4.1.1.102). Catalysed by flavin prenyltransferase: CP982_24290.
  Sinapyl alcohol <=> Syringyl lignin (R03919, EC 1.11.1.21). Catalysed by catalase-peroxidase: katG (CP982_36295).
  Dopamine <=> 3,4-Dihydroxyphenylacetaldehyde. Dopamine + H2O + Oxygen <=> 3,4-Dihydroxyphenylacetaldehyde + Ammonia + Hydrogen peroxide (R04300, EC 1.4.3.21). Catalysed by primary-amine oxidase: CP982_32015.
  (S)-4-Hydroxymandelate <=> 4-Hydroxyphenylglyoxylate. (S)-4-Hydroxymandelate + Oxygen <=> 4-Hydroxyphenylglyoxylate + Hydrogen peroxide (R06633, EC 1.1.3.46). Catalysed by 4-hydroxymandelate oxidase: CP982_05960, CP982_06170.
  4-Hydroxyphenylglyoxylate <=> L-4-Hydroxyphenylglycine. 4-Hydroxyphenylglyoxylate + L-Tyrosine <=> L-4-Hydroxyphenylglycine + 3-(4-Hydroxyphenyl)pyruvate (R06626, EC 2.6.1.103). Catalysed by (S)-3,5-dihydroxyphenylglycine transaminase: CP982_06160.
  L-Tyrosine <=> 3,4-Dihydroxy-L-phenylalanine. L-Tyrosine + Oxygen <=> 3,4-Dihydroxy-L-phenylalanine + H2O (R00731, EC 1.14.18.1). Catalysed by tyrosinase: CP982_17385, CP982_21845.
  L-Tyrosine <=> 3-(4-Hydroxyphenyl)pyruvate. L-Tyrosine + 2-Oxoglutarate <=> 3-(4-Hydroxyphenyl)pyruvate + L-Glutamate (R00734, EC 2.6.1.1, 2.6.1.9). Catalysed by aspartate aminotransferase: CP982_25115; histidinol-phosphate aminotransferase: CP982_10975, CP982_12070, hisC, CP982_38355.
  Tyramine <=> Dopamine. Tyramine + Oxygen + NADH + H+ <=> Dopamine + NAD+ + H2O (R02383, EC 1.14.18.1). Catalysed by tyrosinase: CP982_17385, CP982_21845.
  Coniferyl alcohol <=> Guaiacyl lignin (R02596, EC 1.11.1.21). Catalysed by catalase-peroxidase: katG.
  4-Coumaryl alcohol <=> p-Hydroxyphenyl lignin (R04007, EC 1.11.1.21). Catalysed by catalase-peroxidase: katG.
  Isopentenyl diphosphate + Geranyl diphosphate <=> 2-cis,6-trans-Farnesyl diphosphate. Geranyl diphosphate + Isopentenyl diphosphate <=> 2-cis,6-trans-Farnesyl diphosphate + Diphosphate (R08528, EC 2.5.1.68). Catalysed by short-chain Z-isoprenyl diphosphate synthase: CP982_26870.
  Dimethylallyl diphosphate <=> tRNA containing 6-isopentenyladenosine. Dimethylallyl diphosphate + tRNA adenine <=> Diphosphate + tRNA containing 6-isopentenyladenosine (R01122, EC 2.5.1.75). Catalysed by tRNA dimethylallyltransferase: miaA (CP982_30630).
  Dimethylallyl diphosphate <=> 1-Hydroxy-2-methyl-2-butenyl 4-diphosphate. Dimethylallyl diphosphate + 2 Oxidized ferredoxin + H2O <=> 1-Hydroxy-2-methyl-2-butenyl 4-diphosphate + 2 Reduced ferredoxin + 2 H+ (R08210, EC 1.17.7.4). Catalysed by 4-hydroxy-3-methylbut-2-en-1-yl diphosphate reductase: CP982_27000.
  Chorismate <=> 3-[(1-Carboxyvinyl)oxy]benzoate. Chorismate <=> 3-[(1-Carboxyvinyl)oxy]benzoate + H2O (R10666, EC 4.2.1.151). Catalysed by chorismate dehydratase: CP982_24535.
  3-[(1-Carboxyvinyl)oxy]benzoate <=> 6-Amino-6-deoxyfutalosine. S-Adenosyl-L-methionine + 3-[(1-Carboxyvinyl)oxy]benzoate + H2O <=> 6-Amino-6-deoxyfutalosine + L-Methionine + HCO3- (R10667, EC 2.5.1.120). Catalysed by aminodeoxyfutalosine synthase: mqnE (CP982_24300).
  Dehypoxanthine futalosine <=> Cyclic dehypoxanthine futalosine. Dehypoxanthine futalosine + S-Adenosyl-L-methionine <=> Cyclic dehypoxanthine futalosine + 5'-Deoxyadenosine + L-Methionine (R08588, EC 1.21.98.1). Catalysed by cyclic dehypoxanthinyl futalosine synthase: mqnC (CP982_24690).
  Cyclic dehypoxanthine futalosine <=> 1,4-Dihydroxy-6-naphthoate. Cyclic dehypoxanthine futalosine <=> 1,4-Dihydroxy-6-naphthoate + Glycerone (R08589, EC 4.1.99.29). Catalysed by 5,8-dihydroxy-2-naphthoate synthase: CP982_19685.
  Menaquinone <=> Menaquinol. Menaquinone + H+ + NADH <=> Menaquinol + NAD+ (R02964, EC 1.6.5.2). Catalysed by NAD(P)H dehydrogenase (quinone): CP982_04290; NAD(P)H dehydrogenase (quinone): CP982_28305, CP982_29800; NAD(P)H dehydrogenase (quinone): CP982_21185, CP982_24925.
  6-Amino-6-deoxyfutalosine <=> Futalosine. 6-Amino-6-deoxyfutalosine + H2O <=> Futalosine + Ammonia (R10695, EC 3.5.4.40). Catalysed by aminodeoxyfutalosine deaminase: CP982_30100.
  Futalosine <=> Dehypoxanthine futalosine. Futalosine + H2O <=> Dehypoxanthine futalosine + Hypoxanthine (R08587, EC 3.2.2.26). Catalysed by futalosine hydrolase: CP982_19680.
  Phenazine-1-carboxylate <=> 1-Hydroxyphenazine. Phenazine-1-carboxylate + NADH + Oxygen + H+ <=> 1-Hydroxyphenazine + NAD+ + CO2 + H2O (R11578, EC 1.14.13.218). Catalysed by 5-methylphenazine-1-carboxylate 1-monooxygenase: CP982_16040, CP982_37385.
  (2S,3S)-2,3-Dihydro-2,3-dihydroxybenzoate <=> 2,3-Dihydroxybenzoate. (2S,3S)-2,3-Dihydro-2,3-dihydroxybenzoate + NAD+ <=> 2,3-Dihydroxybenzoate + NADH + H+ (R01505, EC 1.3.1.28). Catalysed by 2,3-dihydro-2,3-dihydroxybenzoate dehydrogenase: CP982_03935, CP982_28285.
  2,3-Dihydroxybenzoate <=> Enterochelin. 6 ATP + 3 2,3-Dihydroxybenzoate + 3 L-Serine <=> Enterochelin + 6 AMP + 6 Diphosphate (R07644, EC 6.3.2.14). Catalysed by enterobactin synthetase component D / holo-[acyl-carrier protein] synthase: CP982_06965; 2,3-dihydroxybenzoate---[aryl-carrier protein] ligase: CP982_03925.
  Phylloquinol <=> Phylloquinone. Phylloquinone + NADH + H+ <=> Phylloquinol + NAD+ (R03816, EC 1.6.5.2). Catalysed by NAD(P)H dehydrogenase (quinone): CP982_04290; NAD(P)H dehydrogenase (quinone): CP982_28305, CP982_29800; NAD(P)H dehydrogenase (quinone): CP982_21185, CP982_24925.
  L-Valine <=> 3-Methyl-2-oxobutanoic acid. L-Valine + Pyruvate <=> 3-Methyl-2-oxobutanoic acid + L-Alanine (R01215, EC 2.6.1.66). Catalysed by alanine-synthesizing transaminase: CP982_26670, CP982_32640.
  L-Valine <=> 3-Methyl-2-oxobutanoic acid. L-Valine + H2O + NAD+ <=> 3-Methyl-2-oxobutanoic acid + Ammonia + NADH + H+ (R01434, EC 1.4.1.23). Catalysed by valine dehydrogenase (NAD+): CP982_04260, CP982_20750.
  2-Oxoglutarate <=> Succinyl-CoA. 2 Reduced ferredoxin + Succinyl-CoA + CO2 + 2 H+ <=> 2 Oxidized ferredoxin + 2-Oxoglutarate + CoA (R01197, EC 1.2.7.11, 1.2.7.3). Catalysed by 2-oxoglutarate/2-oxoacid ferredoxin oxidoreductase subunit alpha: CP982_24940; 2-oxoglutarate/2-oxoacid ferredoxin oxidoreductase subunit beta: CP982_24935.
  2-Oxoglutarate <=> Succinyl-CoA. 2-Oxoglutarate + CoA + NAD+ <=> Succinyl-CoA + CO2 + NADH + H+ (R08549, EC 1.2.1.105). Catalysed by dihydrolipoyl dehydrogenase: lpdA; multifunctional 2-oxoglutarate metabolism enzyme: CP982_28025.
  L-Glutamate <=> 2-Oxoglutarate. 2 L-Glutamate + NADP+ <=> L-Glutamine + 2-Oxoglutarate + NADPH + H+ (R00114, EC 1.4.1.13). Catalysed by glutamate synthase (NADPH) large chain: CP982_11940; glutamate synthase (NADPH) small chain: CP982_11575, CP982_11935.
  L-Glutamate <=> L-Glutamyl 5-phosphate. ATP + L-Glutamate <=> ADP + L-Glutamyl 5-phosphate (R00239, EC 2.7.2.11). Catalysed by glutamate 5-kinase: CP982_15625.
  L-Glutamate <=> N-Acetyl-L-glutamate. Acetyl-CoA + L-Glutamate <=> CoA + N-Acetyl-L-glutamate (R00259, EC 2.3.1.1). Catalysed by amino-acid N-acetyltransferase: CP982_23780; glutamate N-acetyltransferase / amino-acid N-acetyltransferase: argJ (CP982_00530), argJ (CP982_09220), argJ (CP982_34380); N-acetylglutamate synthase: CP982_27240.
  N-Acetyl-L-glutamate <=> N-Acetyl-L-glutamate 5-phosphate. ATP + N-Acetyl-L-glutamate <=> ADP + N-Acetyl-L-glutamate 5-phosphate (R02649, EC 2.7.2.8). Catalysed by acetylglutamate kinase: argB (CP982_09215), argB (CP982_34385), argB (CP982_39290).
  L-Glutamate + L-Aspartate 4-semialdehyde <=> 2-Oxoglutarate + L-2,4-Diaminobutanoate (R06977, EC 2.6.1.76). Catalysed by diaminobutyrate-2-oxoglutarate transaminase: ectB (CP982_11000).
  Links L-2,4-Diaminobutanoate and 1,3-Diaminopropane. L-2,4-Diaminobutanoate <=> 1,3-Diaminopropane + CO2 (R07650, EC 4.1.1.86). Catalysed by L-2,4-diaminobutyrate decarboxylase: CP982_11835, CP982_16535.
  Uroporphyrinogen I <=> Coproporphyrinogen I. Uroporphyrinogen I <=> Coproporphyrinogen I + 4 CO2 (R04972, EC 4.1.1.37). Catalysed by uroporphyrinogen decarboxylase: hemE.
  Coproporphyrinogen III <=> Coproporphyrin III. Coproporphyrinogen III + 3 Oxygen <=> Coproporphyrin III + 3 Hydrogen peroxide (R04178, EC 1.3.3.15). Catalysed by protoporphyrinogen/coproporphyrinogen III oxidase: hemG.
  Protoporphyrin <=> Magnesium protoporphyrin. ATP + Protoporphyrin + Magnesium cation + H2O <=> ADP + Orthophosphate + Magnesium protoporphyrin + 2 H+ (R03877, EC 6.6.1.1). Catalysed by magnesium chelatase subunit D: CP982_10955.
  Heme <=> Heme O. Heme + H2O + trans,trans-Farnesyl diphosphate <=> Heme O + Diphosphate (R07411, EC 2.5.1.141). Catalysed by heme o synthase: CP982_11320.
  Heme <=> Biliverdin. Heme + 6 Reduced ferredoxin + 3 Oxygen + 6 H+ <=> Biliverdin + Fe2+ + CO + 6 Oxidized ferredoxin + 3 H2O (R11579, EC 1.14.15.20). Catalysed by heme oxygenase (biliverdin-producing, ferredoxin): CP982_13235.
  3-Phospho-D-glycerate <=> 3-Phospho-D-glyceroyl phosphate. ATP + 3-Phospho-D-glycerate <=> ADP + 3-Phospho-D-glyceroyl phosphate (R01512, EC 2.7.2.3). Catalysed by phosphoglycerate kinase: CP982_11385.
  3-Phospho-D-glycerate <=> 3-Phosphonooxypyruvate. 3-Phospho-D-glycerate + NAD+ <=> 3-Phosphonooxypyruvate + NADH + H+ (R01513, EC 1.1.1.95). Catalysed by D-3-phosphoglycerate dehydrogenase / 2-oxoglutarate reductase: CP982_29405, CP982_36515.
  L-Serine <=> Pyruvate. L-Serine <=> Pyruvate + Ammonia (R00220, EC 4.3.1.17, 4.3.1.19). Catalysed by L-serine dehydratase: CP982_29135; threonine dehydratase: CP982_26590.
  L-Serine <=> O-Phospho-L-serine. O-Phospho-L-serine + H2O <=> L-Serine + Orthophosphate (R00582, EC 3.1.3.3). Catalysed by phosphoserine phosphatase: serB (CP982_10685), CP982_21410.
  O-Phospho-L-serine <=> 3-Phosphonooxypyruvate. O-Phospho-L-serine + 2-Oxoglutarate <=> 3-Phosphonooxypyruvate + L-Glutamate (R04173, EC 2.6.1.52). Catalysed by phosphoserine aminotransferase: serC (CP982_19560).
  L-Serine <=> L-Cysteine. L-Serine + Hydrogen sulfide <=> L-Cysteine + H2O (R00891, EC 4.2.1.22). Catalysed by cystathionine beta-synthase: CP982_18190.
  L-Serine <=> L-Cystathionine. L-Serine + L-Homocysteine <=> L-Cystathionine + H2O (R01290, EC 4.2.1.22). Catalysed by cystathionine beta-synthase: CP982_18190.
  L-Cystathionine <=> L-Cysteine. L-Cystathionine + H2O <=> L-Cysteine + Ammonia + 2-Oxobutanoate (R01001, EC 4.4.1.1). Catalysed by cystathionine gamma-lyase: CP982_21390.
  L-Cystathionine <=> L-Homocysteine. L-Cystathionine + H2O <=> L-Homocysteine + Ammonia + Pyruvate (R01286, EC 4.4.1.13). Catalysed by cysteine-S-conjugate beta-lyase: CP982_22800.
  L-Homocysteine <=> L-Methionine. 5-Methyltetrahydrofolate + L-Homocysteine <=> Tetrahydrofolate + L-Methionine (R00946, EC 2.1.1.13). Catalysed by 5-methyltetrahydrofolate--homocysteine methyltransferase: metH (CP982_09640).
  2-(2'-Methylthio)ethylmalic acid <=> 3-(2'-Methylthio)ethylmalic acid (R08620, EC 4.2.1.170). Catalysed by 3-isopropylmalate/(R)-2-methylmalate dehydratase large subunit: leuC.
  2-Oxo-5-methylthiopentanoic acid <=> Homomethionine. 2-Oxo-5-methylthiopentanoic acid + L-Amino acid <=> Homomethionine + 2-Oxo acid (R08622, EC 2.6.1.-). Catalysed by branched-chain amino acid aminotransferase: CP982_09035, CP982_29500, CP982_34805.
  L-Homocysteine <=> L-Methionine. 5-Methyltetrahydropteroyltri-L-glutamate + L-Homocysteine <=> Tetrahydropteroyltri-L-glutamate + L-Methionine (R04405, EC 2.1.1.14). Catalysed by 5-methyltetrahydropteroyltriglutamate--homocysteine methyltransferase: CP982_38535.
  L-Homocysteine <=> L-Methionine. S-Methyl-L-methionine + L-Homocysteine <=> 2 L-Methionine (R11063, EC 2.1.1.10). Catalysed by homocysteine S-methyltransferase: CP982_37590.
  D-Glycerate <=> 2-Phospho-D-glycerate. D-Glycerate + ATP <=> 2-Phospho-D-glycerate + ADP (R08572, EC 2.7.1.165). Catalysed by glycerate 2-kinase: CP982_12560, CP982_32985.
  2-Phospho-D-glycerate <=> Phosphoenolpyruvate. 2-Phospho-D-glycerate <=> Phosphoenolpyruvate + H2O (R00658, EC 4.2.1.11). Catalysed by enolase 1/2/3: CP982_00705, CP982_18270.
  2-Phospho-D-glycerate <=> 3-Phospho-D-glycerate (R01518, EC 5.4.2.11). Catalysed by 2,3-bisphosphoglycerate-dependent phosphoglycerate mutase: CP982_20140.
  Ammonia <=> L-Glutamine. L-Glutamine + H2O <=> L-Glutamate + Ammonia (R00256, EC 3.5.1.2, 6.3.5.5). Catalysed by glutaminase: CP982_40515; carbamoyl-phosphate synthase large subunit: CP982_08740; carbamoyl-phosphate synthase small subunit: CP982_08745; phosphoribosylformylglycinamidine synthase subunit PurQ / glutaminase: purQ (CP982_20805).
  L-Proline <=> (S)-1-Pyrroline-5-carboxylate. L-Proline + NAD+ <=> (S)-1-Pyrroline-5-carboxylate + NADH + H+ (R01248, EC 1.5.1.2). Catalysed by pyrroline-5-carboxylate reductase: CP982_02040, proC (CP982_23960).
  L-Proline <=> (S)-1-Pyrroline-5-carboxylate. L-Proline + NADP+ <=> (S)-1-Pyrroline-5-carboxylate + NADPH + H+ (R01251, EC 1.5.1.2). Catalysed by pyrroline-5-carboxylate reductase: CP982_02040, proC.
  L-Proline <=> (S)-1-Pyrroline-5-carboxylate. L-Proline + Quinone <=> (S)-1-Pyrroline-5-carboxylate + Hydroquinone (R01253, EC 1.5.5.2). Catalysed by proline dehydrogenase: CP982_29425.
  ATP + Glycerol <=> ADP + sn-Glycerol 3-phosphate (R00847, EC 2.7.1.30). Catalysed by glycerol kinase: glpK (CP982_08240), glpK (CP982_09655).
  Links sn-Glycerol 3-phosphate and Glycerol. sn-Glycerol 3-phosphate + H2O <=> Glycerol + Orthophosphate (R00841, EC 3.1.3.21). Catalysed by glycerol-1-phosphatase: CP982_10565.
  Links D-Glyceraldehyde and D-Glycerate. D-Glyceraldehyde + NAD+ + H2O <=> D-Glycerate + NADH + H+ (R01752, EC 1.2.1.3). Catalysed by aldehyde dehydrogenase (NAD+): CP982_09995, CP982_13620, CP982_23540, CP982_26390, CP982_38230.
  CDP-diacylglycerol <=> Phosphatidylserine. CDP-diacylglycerol + L-Serine <=> CMP + Phosphatidylserine (R01800, EC 2.7.8.8). Catalysed by CDP-diacylglycerol---serine O-phosphatidyltransferase: pssA (CP982_32990).
  Phosphatidylserine <=> Phosphatidylethanolamine. Phosphatidylserine <=> Phosphatidylethanolamine + CO2 (R02055, EC 4.1.1.65). Catalysed by phosphatidylserine decarboxylase: CP982_32995.
  Phosphatidate <=> CDP-diacylglycerol. CTP + Phosphatidate <=> Diphosphate + CDP-diacylglycerol (R01799, EC 2.7.7.41). Catalysed by phosphatidate cytidylyltransferase: CP982_29465, CP982_30000.
  Phosphatidate <=> 1-Acyl-sn-glycerol 3-phosphate. Phosphatidate + CoA <=> 1-Acyl-sn-glycerol 3-phosphate + Acyl-CoA (R02241, EC 2.3.1.51). Catalysed by 1-acyl-sn-glycerol-3-phosphate acyltransferase: CP982_06530, CP982_09170, CP982_10400, CP982_12445, CP982_29460, CP982_37765.
  Phosphatidylcholine <=> 1,2-Diacyl-sn-glycerol. Phosphatidylcholine + H2O <=> 1,2-Diacyl-sn-glycerol + Choline phosphate (R01312, EC 3.1.4.3). Catalysed by phospholipase C: CP982_29330, CP982_33730.
  1,2-Diacyl-sn-glycerol <=> Phosphatidate. ATP + 1,2-Diacyl-sn-glycerol <=> ADP + Phosphatidate (R02240, EC 2.7.1.107). Catalysed by diacylglycerol kinase (ATP): CP982_09500.
  Links Triacylglycerol and 1,2-Diacyl-sn-glycerol. Triacylglycerol + CoA <=> 1,2-Diacyl-sn-glycerol + Acyl-CoA (R02251, EC 2.3.1.20). Catalysed by wax synthase / diacylglycerol O-acyltransferase: CP982_35400.
  Phosphatidylethanolamine <=> 1,2-Diacyl-sn-glycerol. Phosphatidylethanolamine + H2O <=> 1,2-Diacyl-sn-glycerol + Ethanolamine phosphate (R02052, EC 3.1.4.3). Catalysed by phospholipase C: CP982_29330, CP982_33730.
  ADP <=> ATP. ATP + NDP <=> ADP + Nucleoside triphosphate (R00331, EC 2.7.4.6). Catalysed by nucleoside-diphosphate kinase: CP982_15760.
  L-Ornithine <=> L-Glutamate 5-semialdehyde. L-Ornithine + 2-Oxoglutarate <=> L-Glutamate 5-semialdehyde + L-Glutamate (R00667, EC 2.6.1.13). Catalysed by ornithine--oxo-acid transaminase: rocD (CP982_26025), CP982_34220.
  L-Glutamate 5-semialdehyde <=> L-Glutamyl 5-phosphate. L-Glutamate 5-semialdehyde + Orthophosphate + NADP+ <=> L-Glutamyl 5-phosphate + NADPH + H+ (R03313, EC 1.2.1.41). Catalysed by glutamate-5-semialdehyde dehydrogenase: CP982_01640, CP982_15615.
  N-Acetyl-L-glutamate 5-semialdehyde <=> N-Acetyl-L-glutamate 5-phosphate. N-Acetyl-L-glutamate 5-semialdehyde + Orthophosphate + NADP+ <=> N-Acetyl-L-glutamate 5-phosphate + NADPH + H+ (R03443, EC 1.2.1.38). Catalysed by N-acetyl-gamma-glutamyl-phosphate reductase: CP982_09225.
  L-Ornithine <=> Putrescine. L-Ornithine <=> Putrescine + CO2 (R00670, EC 4.1.1.17). Catalysed by ornithine decarboxylase: CP982_36360.
  N-Methylputrescine <=> 1-Methylpyrrolinium. N-Methylputrescine + Oxygen + H+ <=> 1-Methylpyrrolinium + Hydrogen peroxide + Ammonia (R04027, EC 1.4.3.21). Catalysed by primary-amine oxidase: CP982_32015.
  S-Adenosylmethioninamine + Putrescine <=> Spermidine. S-Adenosylmethioninamine + Putrescine <=> 5'-Methylthioadenosine + Spermidine (R01920, EC 2.5.1.16). Catalysed by spermidine synthase: CP982_22775.
  sn-Glycerol 3-phosphate <=> Glycerone phosphate. sn-Glycerol 3-phosphate + NAD+ <=> Glycerone phosphate + NADH + H+ (R00842, EC 1.1.1.94). Catalysed by glycerol-3-phosphate dehydrogenase (NAD(P)+): CP982_29715.
  sn-Glycerol 3-phosphate <=> Glycerone phosphate. sn-Glycerol 3-phosphate + NADP+ <=> Glycerone phosphate + NADPH + H+ (R00844, EC 1.1.1.94). Catalysed by glycerol-3-phosphate dehydrogenase (NAD(P)+): CP982_29715.
  sn-Glycerol 3-phosphate <=> Glycerone phosphate. sn-Glycerol 3-phosphate + FAD <=> Glycerone phosphate + FADH2 (R00848, EC 1.1.5.3). Catalysed by glycerol-3-phosphate dehydrogenase: CP982_09660, CP982_25545, CP982_34655.
  D-Ribulose 5-phosphate <=> D-Xylulose 5-phosphate (R01529, EC 5.1.3.1). Catalysed by ribulose-phosphate 3-epimerase: rpe (CP982_08650).
  2-Polyprenyl-6-methoxy-1,4-benzoquinone <=> 2-Polyprenyl-3-methyl-6-methoxy-1,4-benzoquinone. 2-Polyprenyl-6-methoxy-1,4-benzoquinone + S-Adenosyl-L-methionine <=> 2-Polyprenyl-3-methyl-6-methoxy-1,4-benzoquinone + S-Adenosyl-L-homocysteine (R08774). Catalysed by demethylmenaquinone methyltransferase / 2-methoxy-6-polyprenyl-1,4-benzoquinol methylase: CP982_24700.
  D-Fructose 6-phosphate <=> D-Fructose 1,6-bisphosphate. ATP + D-Fructose 6-phosphate <=> ADP + D-Fructose 1,6-bisphosphate (R00756, EC 2.7.1.11). Catalysed by ATP-dependent phosphofructokinase / diphosphate-dependent phosphofructokinase: CP982_06510, CP982_12430, CP982_28810.
  D-Fructose 1,6-bisphosphate <=> Glycerone phosphate + D-Glyceraldehyde 3-phosphate (R01068, EC 4.1.2.13). Catalysed by fructose-bisphosphate aldolase, class II: CP982_19920, CP982_22795.
  D-Glyceraldehyde 3-phosphate <=> Glycerone phosphate (R01015, EC 5.3.1.1). Catalysed by triosephosphate isomerase (TIM): CP982_11380.
  D-Glyceraldehyde 3-phosphate <=> 3-Phospho-D-glyceroyl phosphate. D-Glyceraldehyde 3-phosphate + Orthophosphate + NAD+ <=> 3-Phospho-D-glyceroyl phosphate + NADH + H+ (R01061, EC 1.2.1.12). Catalysed by glyceraldehyde 3-phosphate dehydrogenase (phosphorylating): gap (CP982_11390), CP982_36330, gap (CP982_39075), gap (CP982_40085).
  D-Glyceraldehyde 3-phosphate + D-Fructose 6-phosphate <=> D-Erythrose 4-phosphate + D-Xylulose 5-phosphate. D-Fructose 6-phosphate + D-Glyceraldehyde 3-phosphate <=> D-Erythrose 4-phosphate + D-Xylulose 5-phosphate (R01067, EC 2.2.1.1). Catalysed by transketolase: CP982_11330, CP982_33155, CP982_34335, CP982_38630.
  D-Glyceraldehyde 3-phosphate + Sedoheptulose 7-phosphate <=> D-Xylulose 5-phosphate + D-Ribose 5-phosphate. Sedoheptulose 7-phosphate + D-Glyceraldehyde 3-phosphate <=> D-Ribose 5-phosphate + D-Xylulose 5-phosphate (R01641, EC 2.2.1.1). Catalysed by transketolase: CP982_11330, CP982_33155, CP982_34335, CP982_38630.
  D-Ribose 5-phosphate <=> 5-Phospho-alpha-D-ribose 1-diphosphate. ATP + D-Ribose 5-phosphate <=> AMP + 5-Phospho-alpha-D-ribose 1-diphosphate (R01049, EC 2.7.6.1). Catalysed by ribose-phosphate pyrophosphokinase: CP982_18420.
  D-Ribose 5-phosphate <=> D-Ribulose 5-phosphate (R01056, EC 5.3.1.6). Catalysed by ribose 5-phosphate isomerase B: CP982_15890.
  D-Glyceraldehyde 3-phosphate + Sedoheptulose 7-phosphate <=> D-Erythrose 4-phosphate + D-Fructose 6-phosphate. Sedoheptulose 7-phosphate + D-Glyceraldehyde 3-phosphate <=> D-Erythrose 4-phosphate + D-Fructose 6-phosphate (R08575, EC 2.2.1.2). Catalysed by transaldolase: tal (CP982_11335), tal (CP982_38635).
  D-Fructose 6-phosphate <=> D-Fructose 1,6-bisphosphate. D-Fructose 1,6-bisphosphate + H2O <=> D-Fructose 6-phosphate + Orthophosphate (R00762, EC 3.1.3.11). Catalysed by fructose-1,6-bisphosphatase II: glpX (CP982_26970).
  D-Fructose 6-phosphate <=> D-Fructose 1,6-bisphosphate. Diphosphate + D-Fructose 6-phosphate <=> Orthophosphate + D-Fructose 1,6-bisphosphate (R00764, EC 2.7.1.90). Catalysed by ATP-dependent phosphofructokinase / diphosphate-dependent phosphofructokinase: CP982_06510, CP982_12430, CP982_28810.
  D-Mannose 1-phosphate <=> NDP-D-mannose (R11429). Catalysed by NDP-mannose synthase: CP982_31725.
  NDP-D-mannose <=> NDP-4-oxo-6-deoxy-D-mannose (R11430). Catalysed by NDP-hexose 4,6-dehydratase: CP982_31730.
  NDP-2-amino-4-oxo-2,6-dideoxy-D-galactose <=> NDP-2-amino-2,6-dideoxy-D-galactose (R11433). Catalysed by NDP-hexose 4-ketoreductase: CP982_27460, CP982_31720.
  L-2-Aminoadipate <=> 2-Oxoadipate. L-2-Aminoadipate + 2-Oxoglutarate <=> 2-Oxoadipate + L-Glutamate (R01939, EC 2.6.1.39). Catalysed by 2-aminoadipate transaminase: CP982_24110.
  2-Oxoadipate <=> Glutaryl-CoA. 2-Oxoadipate + CoA + NAD+ <=> Glutaryl-CoA + CO2 + NADH + H+ (R01933, EC 1.2.1.-). Catalysed by dihydrolipoyl dehydrogenase: lpdA.
  Glutaryl-CoA <=> Crotonoyl-CoA. Glutaryl-CoA + Electron-transferring flavoprotein <=> Crotonoyl-CoA + Reduced electron-transferring flavoprotein + CO2 (R02488, EC 1.3.8.6). Catalysed by glutaryl-CoA dehydrogenase: CP982_10305.
  Deacetylcephalosporin C <=> Cephalosporin C. Cephalosporin C + H2O <=> Deacetylcephalosporin C + Acetate (R03062, EC 3.1.1.41). Catalysed by cephalosporin-C deacetylase: CP982_35210.
